A KEGG organism pathway
Organism: Staphylococcus ratti (Prokaryotes > Bacteria > Bacilli > Staphylococcus)
Projected from a reference pathway through KEGG orthologs, so not all of it need apply to this organism.

## Reaction sequence 1
1. Pyruvate => (S)-2-Acetolactate. (S)-2-Acetolactate + CO2 <=> 2 Pyruvate (R00226, EC 2.2.1.6). Catalysed by acetolactate synthase I/II/III large subunit: ilvB (LN051_03525); acetolactate synthase I/III small subunit: ilvN (LN051_03520).
2. (S)-2-Acetolactate <=> 3-Hydroxy-3-methyl-2-oxobutanoic acid (R05071, EC 1.1.1.86). Catalysed by ketol-acid reductoisomerase: ilvC (LN051_03515).
3. 3-Hydroxy-3-methyl-2-oxobutanoic acid => (R)-2,3-Dihydroxy-3-methylbutanoate. (R)-2,3-Dihydroxy-3-methylbutanoate + NADP+ <=> 3-Hydroxy-3-methyl-2-oxobutanoic acid + NADPH + H+ (R04440, EC 1.1.1.86). Catalysed by ketol-acid reductoisomerase: ilvC.
Alternative to steps 2-3: (S)-2-Acetolactate => (R)-2,3-Dihydroxy-3-methylbutanoate. (R)-2,3-Dihydroxy-3-methylbutanoate + NADP+ <=> (S)-2-Acetolactate + NADPH + H+ (R04439, EC 1.1.1.86). Catalysed by ketol-acid reductoisomerase: ilvC.
4. (R)-2,3-Dihydroxy-3-methylbutanoate => 3-Methyl-2-oxobutanoic acid. (R)-2,3-Dihydroxy-3-methylbutanoate <=> 3-Methyl-2-oxobutanoic acid + H2O (R04441, EC 4.2.1.9). Catalysed by dihydroxy-acid dehydratase: ilvD (LN051_03530).
5. 3-Methyl-2-oxobutanoic acid <=> L-Valine. L-Valine + 2-Oxoglutarate <=> 3-Methyl-2-oxobutanoic acid + L-Glutamate (R01214, EC 2.6.1.42). Catalysed by branched-chain amino acid aminotransferase: LN051_10200.
6. New starting compound: 2-Oxobutanoate => (S)-2-Aceto-2-hydroxybutanoate. Pyruvate + 2-Oxobutanoate <=> (S)-2-Aceto-2-hydroxybutanoate + CO2 (R08648, EC 2.2.1.6). Catalysed by acetolactate synthase I/II/III large subunit: ilvB; acetolactate synthase I/III small subunit: ilvN.
7. (S)-2-Aceto-2-hydroxybutanoate <=> (R)-3-Hydroxy-3-methyl-2-oxopentanoate (R05069, EC 1.1.1.86). Catalysed by ketol-acid reductoisomerase: ilvC.
8. (R)-3-Hydroxy-3-methyl-2-oxopentanoate => (R)-2,3-Dihydroxy-3-methylpentanoate. (R)-2,3-Dihydroxy-3-methylpentanoate + NADP+ <=> (R)-3-Hydroxy-3-methyl-2-oxopentanoate + NADPH + H+ (R05068, EC 1.1.1.86). Catalysed by ketol-acid reductoisomerase: ilvC.
9. (R)-2,3-Dihydroxy-3-methylpentanoate => (S)-3-Methyl-2-oxopentanoic acid. (R)-2,3-Dihydroxy-3-methylpentanoate <=> (S)-3-Methyl-2-oxopentanoic acid + H2O (R05070, EC 4.2.1.9). Catalysed by dihydroxy-acid dehydratase: ilvD.
10. (S)-3-Methyl-2-oxopentanoic acid <=> L-Isoleucine. L-Isoleucine + 2-Oxoglutarate <=> (S)-3-Methyl-2-oxopentanoic acid + L-Glutamate (R02199, EC 2.6.1.42). Catalysed by branched-chain amino acid aminotransferase: LN051_10200.

## Reaction sequence 2 (genes listed for only part of it)
1. L-Aspartate => 4-Phospho-L-aspartate. ATP + L-Aspartate <=> ADP + 4-Phospho-L-aspartate (R00480, EC 2.7.2.4). Catalysed by aspartate kinase: LN051_06635.
2. 4-Phospho-L-aspartate => L-Aspartate 4-semialdehyde. L-Aspartate 4-semialdehyde + Orthophosphate + NADP+ <=> 4-Phospho-L-aspartate + NADPH + H+ (R02291, EC 1.2.1.11). Catalysed by aspartate-semialdehyde dehydrogenase: LN051_06370.
3. L-Aspartate 4-semialdehyde => L-Homoserine. L-Homoserine + NAD+ <=> L-Aspartate 4-semialdehyde + NADH + H+ (R01773, EC 1.1.1.3). Catalysed by homoserine dehydrogenase: LN051_06630. Alternatively: L-Homoserine + NADP+ <=> L-Aspartate 4-semialdehyde + NADPH + H+ (R01775, EC 1.1.1.3). Catalysed by homoserine dehydrogenase: LN051_06630.
4. L-Homoserine => O-Succinyl-L-homoserine. Succinyl-CoA + L-Homoserine <=> CoA + O-Succinyl-L-homoserine (R01777, EC 2.3.1.46). Catalysed by homoserine O-acetyltransferase/O-succinyltransferase: LN051_00065.
5. O-Succinyl-L-homoserine => L-Cystathionine. O-Succinyl-L-homoserine + L-Cysteine <=> L-Cystathionine + Succinate (R03260, EC 2.5.1.48). Catalysed by cystathionine gamma-synthase: LN051_11240.
6. From the product of step 3: L-Homoserine => O-Phospho-L-homoserine. ATP + L-Homoserine <=> ADP + O-Phospho-L-homoserine (R01771, EC 2.7.1.39). Catalysed by homoserine kinase: thrB (LN051_06620).
7. O-Phospho-L-homoserine => L-Cystathionine. Reaction R13363. No gene is listed for this step.
8. L-Cystathionine => L-Homocysteine. L-Cystathionine + H2O <=> L-Homocysteine + Ammonia + Pyruvate (R01286, EC 4.4.1.13). Catalysed by cysteine-S-conjugate beta-lyase: LN051_11245.
9. L-Homocysteine => L-Methionine. 5-Methyltetrahydrofolate + L-Homocysteine <=> Tetrahydrofolate + L-Methionine (R00946, EC 2.1.1.13). Catalysed by methionine synthase / methylenetetrahydrofolate reductase (NADH): LN051_11250. Alternatively: 5-Methyltetrahydropteroyltri-L-glutamate + L-Homocysteine <=> Tetrahydropteroyltri-L-glutamate + L-Methionine (R04405, EC 2.1.1.14). Catalysed by 5-methyltetrahydropteroyltriglutamate--homocysteine methyltransferase: metE (LN051_11255).

## Reaction sequence 3
1. Glycerone phosphate <=> D-Glyceraldehyde 3-phosphate. D-Glyceraldehyde 3-phosphate <=> Glycerone phosphate (R01015, EC 5.3.1.1). Catalysed by triosephosphate isomerase (TIM): tpiA (LN051_08805).
2. D-Glyceraldehyde 3-phosphate <=> 3-Phospho-D-glyceroyl phosphate. D-Glyceraldehyde 3-phosphate + Orthophosphate + NAD+ <=> 3-Phospho-D-glyceroyl phosphate + NADH + H+ (R01061, EC 1.2.1.12, 1.2.1.59). Catalysed by glyceraldehyde 3-phosphate dehydrogenase (phosphorylating): gap (LN051_08815); glyceraldehyde-3-phosphate dehydrogenase (NAD(P)+) (phosphorylating): LN051_05060. Alternatively: D-Glyceraldehyde 3-phosphate + Orthophosphate + NADP+ <=> 3-Phospho-D-glyceroyl phosphate + NADPH + H+ (R01063, EC 1.2.1.59). Catalysed by glyceraldehyde-3-phosphate dehydrogenase (NAD(P)+) (phosphorylating): LN051_05060.
3. 3-Phospho-D-glyceroyl phosphate <=> 3-Phospho-D-glycerate. ATP + 3-Phospho-D-glycerate <=> ADP + 3-Phospho-D-glyceroyl phosphate (R01512, EC 2.7.2.3). Catalysed by phosphoglycerate kinase: LN051_08810.
4. 3-Phospho-D-glycerate <=> 2-Phospho-D-glycerate. 2-Phospho-D-glycerate <=> 3-Phospho-D-glycerate (R01518, EC 5.4.2.11, 5.4.2.12). Catalysed by 2,3-bisphosphoglycerate-dependent phosphoglycerate mutase: LN051_05425; 2,3-bisphosphoglycerate-independent phosphoglycerate mutase: gpmI (LN051_08800).
5. 2-Phospho-D-glycerate <=> Phosphoenolpyruvate. 2-Phospho-D-glycerate <=> Phosphoenolpyruvate + H2O (R00658, EC 4.2.1.11). Catalysed by enolase 1/2/3: eno (LN051_08795).
6. Phosphoenolpyruvate => Pyruvate. ATP + Pyruvate <=> ADP + Phosphoenolpyruvate (R00200, EC 2.7.1.40). Catalysed by pyruvate kinase: pyk (LN051_05020).

## Reaction sequence 4
1. Chorismate => Anthranilate. Chorismate + Ammonia <=> Anthranilate + Pyruvate + H2O (R00985, EC 4.1.3.27). Catalysed by anthranilate synthase component I: LN051_01685; anthranilate synthase component II: LN051_01690. Alternatively: Chorismate + L-Glutamine <=> Anthranilate + Pyruvate + L-Glutamate (R00986, EC 4.1.3.27). Catalysed by anthranilate synthase component I: LN051_01685; anthranilate synthase component II: LN051_01690.
2. Anthranilate => N-(5-Phospho-D-ribosyl)anthranilate. N-(5-Phospho-D-ribosyl)anthranilate + Diphosphate <=> Anthranilate + 5-Phospho-alpha-D-ribose 1-diphosphate (R01073, EC 2.4.2.18). Catalysed by anthranilate phosphoribosyltransferase: trpD (LN051_01695).
3. N-(5-Phospho-D-ribosyl)anthranilate <=> 1-(2-Carboxyphenylamino)-1-deoxy-D-ribulose 5-phosphate (R03509, EC 5.3.1.24). Catalysed by phosphoribosylanthranilate isomerase: LN051_01705.
4. 1-(2-Carboxyphenylamino)-1-deoxy-D-ribulose 5-phosphate => Indoleglycerol phosphate. 1-(2-Carboxyphenylamino)-1-deoxy-D-ribulose 5-phosphate <=> Indoleglycerol phosphate + CO2 + H2O (R03508, EC 4.1.1.48). Catalysed by indole-3-glycerol phosphate synthase: trpC (LN051_01700).
5. Indoleglycerol phosphate => L-Tryptophan. L-Serine + Indoleglycerol phosphate <=> L-Tryptophan + D-Glyceraldehyde 3-phosphate + H2O (R02722, EC 4.2.1.20). Catalysed by tryptophan synthase alpha chain: trpA (LN051_01715); tryptophan synthase beta chain: trpB (LN051_01710).

## Reaction sequence 5
1. D-Ribulose 5-phosphate + Formaldehyde <=> D-arabino-Hex-3-ulose 6-phosphate (R05338, EC 4.1.2.43). Catalysed by 3-hexulose-6-phosphate synthase: hxlA (LN051_10085).
2. D-arabino-Hex-3-ulose 6-phosphate <=> D-Fructose 6-phosphate (R05339, EC 5.3.1.27). Catalysed by 6-phospho-3-hexuloisomerase: hxlB (LN051_10080).
3. D-Fructose 6-phosphate <=> D-Fructose 1,6-bisphosphate. ATP + D-Fructose 6-phosphate <=> ADP + D-Fructose 1,6-bisphosphate (R00756, EC 2.7.1.11). Catalysed by 6-phosphofructokinase 1: pfkA (LN051_05015).
4. D-Fructose 1,6-bisphosphate <=> D-Glyceraldehyde 3-phosphate. D-Fructose 1,6-bisphosphate <=> Glycerone phosphate + D-Glyceraldehyde 3-phosphate (R01068, EC 4.1.2.13). Catalysed by fructose-bisphosphate aldolase, class I: LN051_00930; fructose-bisphosphate aldolase, class II: LN051_03160.

## Reaction sequence 6 (genes listed for only part of it)
1. D-Fructose 6-phosphate + D-Glyceraldehyde 3-phosphate <=> D-Erythrose 4-phosphate + D-Xylulose 5-phosphate (R01067, EC 2.2.1.1). Catalysed by transketolase: tkt (LN051_06535).
2. D-Erythrose 4-phosphate + D-Fructose 6-phosphate <=> Sedoheptulose 7-phosphate + D-Glyceraldehyde 3-phosphate. Sedoheptulose 7-phosphate + D-Glyceraldehyde 3-phosphate <=> D-Erythrose 4-phosphate + D-Fructose 6-phosphate (R08575, EC 2.2.1.2). Catalysed by transaldolase: LN051_04595.
3. Sedoheptulose 7-phosphate + D-Glyceraldehyde 3-phosphate <=> D-Ribose 5-phosphate + D-Xylulose 5-phosphate (R01641, EC 2.2.1.1). Catalysed by transketolase: tkt.
4. D-Xylulose 5-phosphate <=> D-Ribulose 5-phosphate. D-Ribulose 5-phosphate <=> D-Xylulose 5-phosphate (R01529, EC 5.1.3.1). Catalysed by ribulose-phosphate 3-epimerase: rpe (LN051_07175).
5. D-Ribulose 5-phosphate <=> D-Ribose 5-phosphate. Reaction R01056. No gene is listed for this step.

## Reaction sequence 7
1. Oxaloacetate + Acetyl-CoA => Citrate. Citrate + CoA <=> Acetyl-CoA + H2O + Oxaloacetate (R00351, EC 2.3.3.1, 2.3.3.5). Catalysed by citrate synthase: LN051_05025.
2. Citrate => Isocitrate. Citrate <=> cis-Aconitate + H2O (R01325, EC 4.2.1.3). Catalysed by aconitate hydratase: acnA (LN051_06490). Then: Isocitrate <=> cis-Aconitate + H2O (R01900, EC 4.2.1.3). Catalysed by aconitate hydratase: acnA. Alternatively: Citrate <=> Isocitrate (R01324, EC 4.2.1.3). Catalysed by aconitate hydratase: acnA.
3. Isocitrate => 2-Oxoglutarate. Isocitrate + NADP+ <=> Oxalosuccinate + NADPH + H+ (R01899, EC 1.1.1.42). Catalysed by isocitrate dehydrogenase: icd (LN051_05030). Then: Oxalosuccinate <=> 2-Oxoglutarate + CO2 (R00268, EC 1.1.1.42). Catalysed by isocitrate dehydrogenase: icd. Alternatively: Isocitrate + NADP+ <=> 2-Oxoglutarate + CO2 + NADPH + H+ (R00267, EC 1.1.1.42). Catalysed by isocitrate dehydrogenase: icd.

## Reaction sequence 8
1. Carbamoyl phosphate + L-Ornithine => L-Citrulline. Carbamoyl phosphate + L-Ornithine <=> Orthophosphate + L-Citrulline (R01398, EC 2.1.3.3). Catalysed by ornithine carbamoyltransferase: argF (LN051_00445), argF (LN051_00585), argF (LN051_01200).
2. L-Citrulline + L-Aspartate => N-(L-Arginino)succinate. ATP + L-Citrulline + L-Aspartate <=> AMP + Diphosphate + N-(L-Arginino)succinate (R01954, EC 6.3.4.5). Catalysed by argininosuccinate synthase: LN051_08425.
3. N-(L-Arginino)succinate => L-Arginine + Fumarate. N-(L-Arginino)succinate <=> Fumarate + L-Arginine (R01086, EC 4.3.2.1). Catalysed by argininosuccinate lyase: argH (LN051_08430).

## Reaction sequence 9
1. L-Serine => O-Acetyl-L-serine. L-Serine + Acetyl-CoA <=> O-Acetyl-L-serine + CoA (R00586, EC 2.3.1.30). Catalysed by serine O-acetyltransferase: cysE (LN051_10320).
2. O-Acetyl-L-serine + Hydrogen sulfide => L-Cysteine. O-Acetyl-L-serine + Hydrogen sulfide <=> L-Cysteine + Acetate (R00897, EC 2.5.1.47). Catalysed by cysteine synthase: cysK (LN051_10500).

## Reaction sequence 10 (genes listed for only part of it)
1. L-Aspartate => 4-Phospho-L-aspartate. Reaction R00480 (LN051_06635), as in step 1 of reaction sequence 2.
2. 4-Phospho-L-aspartate => L-Aspartate 4-semialdehyde. Reaction R02291 (LN051_06370), as in step 2 of reaction sequence 2.
3. L-Aspartate 4-semialdehyde => (2S,4S)-4-Hydroxy-2,3,4,5-tetrahydrodipicolinate. L-Aspartate 4-semialdehyde + Pyruvate <=> (2S,4S)-4-Hydroxy-2,3,4,5-tetrahydrodipicolinate + H2O (R10147, EC 4.3.3.7). Catalysed by 4-hydroxy-tetrahydrodipicolinate synthase: dapA (LN051_06365).
4. (2S,4S)-4-Hydroxy-2,3,4,5-tetrahydrodipicolinate => 2,3,4,5-Tetrahydrodipicolinate. 2,3,4,5-Tetrahydrodipicolinate + NAD+ + H2O <=> (2S,4S)-4-Hydroxy-2,3,4,5-tetrahydrodipicolinate + NADH + H+ (R04198, EC 1.17.1.8). Catalysed by 4-hydroxy-tetrahydrodipicolinate reductase: dapB (LN051_06360). Alternatively: 2,3,4,5-Tetrahydrodipicolinate + NADP+ + H2O <=> (2S,4S)-4-Hydroxy-2,3,4,5-tetrahydrodipicolinate + NADPH + H+ (R04199, EC 1.17.1.8). Catalysed by 4-hydroxy-tetrahydrodipicolinate reductase: dapB.
5. 2,3,4,5-Tetrahydrodipicolinate => N-Acetyl-L-2-amino-6-oxopimelate. 2,3,4,5-Tetrahydrodipicolinate + Acetyl-CoA + H2O <=> N-Acetyl-L-2-amino-6-oxopimelate + CoA (R04364, EC 2.3.1.89). Catalysed by tetrahydrodipicolinate N-acetyltransferase: dapD (LN051_06355).
6. N-Acetyl-L-2-amino-6-oxopimelate => N6-Acetyl-LL-2,6-diaminoheptanedioate. N6-Acetyl-LL-2,6-diaminoheptanedioate + 2-Oxoglutarate <=> N-Acetyl-L-2-amino-6-oxopimelate + L-Glutamate (R04467, EC 2.6.1.-). Catalysed by aminotransferase: LN051_08005.
7. N6-Acetyl-LL-2,6-diaminoheptanedioate => LL-2,6-Diaminoheptanedioate. Reaction R02733. No gene is listed for this step.
8. LL-2,6-Diaminoheptanedioate => meso-2,6-Diaminoheptanedioate. Reaction R02735. No gene is listed for this step.
9. meso-2,6-Diaminoheptanedioate => L-Lysine. meso-2,6-Diaminoheptanedioate <=> L-Lysine + CO2 (R00451, EC 4.1.1.20). Catalysed by diaminopimelate decarboxylase: lysA (LN051_06340).

## Reaction sequence 11 (genes listed for only part of it)
1. Phosphoenolpyruvate + D-Erythrose 4-phosphate => 2-Dehydro-3-deoxy-D-arabino-heptonate 7-phosphate. Phosphoenolpyruvate + D-Erythrose 4-phosphate + H2O <=> 2-Dehydro-3-deoxy-D-arabino-heptonate 7-phosphate + Orthophosphate (R01826, EC 2.5.1.54). Catalysed by 3-deoxy-7-phosphoheptulonate synthase / chorismate mutase: LN051_04825.
2. 2-Dehydro-3-deoxy-D-arabino-heptonate 7-phosphate => 3-Dehydroquinate. 2-Dehydro-3-deoxy-D-arabino-heptonate 7-phosphate <=> 3-Dehydroquinate + Orthophosphate (R03083, EC 4.2.3.4). Catalysed by 3-dehydroquinate synthase: aroB (LN051_06070).
3. 3-Dehydroquinate => 3-Dehydroshikimate. 3-Dehydroquinate <=> 3-Dehydroshikimate + H2O (R03084, EC 4.2.1.10). Catalysed by 3-dehydroquinate dehydratase I: aroD (LN051_08740).
4. 3-Dehydroshikimate => Shikimate. Reaction R02413. No gene is listed for this step.
5. Shikimate => Shikimate 3-phosphate. ATP + Shikimate <=> ADP + Shikimate 3-phosphate (R02412, EC 2.7.1.71). Catalysed by shikimate kinase: LN051_05760.
6. Shikimate 3-phosphate => 5-O-(1-Carboxyvinyl)-3-phosphoshikimate. Phosphoenolpyruvate + Shikimate 3-phosphate <=> Orthophosphate + 5-O-(1-Carboxyvinyl)-3-phosphoshikimate (R03460, EC 2.5.1.19). Catalysed by 3-phosphoshikimate 1-carboxyvinyltransferase: aroA (LN051_06075).
7. 5-O-(1-Carboxyvinyl)-3-phosphoshikimate => Chorismate. 5-O-(1-Carboxyvinyl)-3-phosphoshikimate <=> Chorismate + Orthophosphate (R01714, EC 4.2.3.5). Catalysed by chorismate synthase: aroC (LN051_06065).

## Reaction sequence 12 (genes listed for only part of it)
1. L-Methionine => S-Adenosyl-L-methionine. Orthophosphate + Diphosphate + S-Adenosyl-L-methionine <=> ATP + L-Methionine + H2O (R00177, EC 2.5.1.6). Catalysed by S-adenosylmethionine synthetase: metK (LN051_04570).
2. S-Adenosyl-L-methionine => S-Adenosyl-L-homocysteine. Reaction R10404. No gene is listed for this step.
3. S-Adenosyl-L-homocysteine => S-Ribosyl-L-homocysteine. S-Adenosyl-L-homocysteine + H2O <=> S-Ribosyl-L-homocysteine + Adenine (R00194, EC 3.2.2.9). Catalysed by adenosylhomocysteine nucleosidase: LN051_05430.
4. S-Ribosyl-L-homocysteine => L-Homocysteine. S-Ribosyl-L-homocysteine <=> (S)-4,5-Dihydroxypentane-2,3-dione + L-Homocysteine (R01291, EC 4.4.1.21). Catalysed by S-ribosylhomocysteine lyase: LN051_03105.
5. L-Homocysteine => L-Cystathionine. O-Acetyl-L-serine + L-Homocysteine <=> L-Cystathionine + Acetate (R10305, EC 2.5.1.134). Catalysed by cystathionine beta-synthase (O-acetyl-L-serine): LN051_10785.
6. L-Cystathionine => L-Cysteine. L-Cystathionine + H2O <=> L-Cysteine + Ammonia + 2-Oxobutanoate (R01001, EC 4.4.1.1). Catalysed by cystathionine gamma-lyase / homocysteine desulfhydrase: LN051_10780.

## Reaction sequence 13
1. Chorismate <=> Prephenate (R01715, EC 5.4.99.5). Catalysed by chorismate mutase: LN051_05225; 3-deoxy-7-phosphoheptulonate synthase / chorismate mutase: LN051_04825.
2. Prephenate => Phenylpyruvate. Prephenate <=> Phenylpyruvate + H2O + CO2 (R01373, EC 4.2.1.51). Catalysed by prephenate dehydratase: LN051_03760.
3. Phenylpyruvate => L-Phenylalanine. L-Phenylalanine + 2-Oxoglutarate <=> Phenylpyruvate + L-Glutamate (R00694, EC 2.6.1.9). Catalysed by histidinol-phosphate aminotransferase: hisC (LN051_09390).

## Reaction sequence 14
1. Chorismate => Prephenate. Reaction R01715 (LN051_05225, LN051_04825), as in step 1 of reaction sequence 13.
2. Prephenate => 3-(4-Hydroxyphenyl)pyruvate. Prephenate + NAD+ <=> 3-(4-Hydroxyphenyl)pyruvate + CO2 + NADH + H+ (R01728, EC 1.3.1.12). Catalysed by prephenate dehydrogenase: LN051_06410.
3. 3-(4-Hydroxyphenyl)pyruvate => L-Tyrosine. L-Tyrosine + 2-Oxoglutarate <=> 3-(4-Hydroxyphenyl)pyruvate + L-Glutamate (R00734, EC 2.6.1.9). Catalysed by histidinol-phosphate aminotransferase: hisC.

## Reaction sequence 15 (genes listed for only part of it)
1. Pyruvate => (R)-2-Methylmalate. Reaction R07399. No gene is listed for this step.
2. (R)-2-Methylmalate => 2-Methylmaleate. (R)-2-Methylmalate <=> 2-Methylmaleate + H2O (R03896, EC 4.2.1.35). Catalysed by 3-isopropylmalate/(R)-2-methylmalate dehydratase large subunit: leuC (LN051_03500); 3-isopropylmalate/(R)-2-methylmalate dehydratase small subunit: leuD (LN051_03495).
3. 2-Methylmaleate => D-erythro-3-Methylmalate. 2-Methylmaleate + H2O <=> D-erythro-3-Methylmalate (R03898, EC 4.2.1.35). Catalysed by 3-isopropylmalate/(R)-2-methylmalate dehydratase large subunit: leuC; 3-isopropylmalate/(R)-2-methylmalate dehydratase small subunit: leuD.
4. D-erythro-3-Methylmalate => 2-Oxobutanoate. 2-Oxobutanoate + CO2 + NADH + H+ <=> D-erythro-3-Methylmalate + NAD+ (R00994, EC 1.1.1.85). Catalysed by 3-isopropylmalate dehydrogenase: leuB (LN051_03505).

## Further reactions
N-Succinyl-LL-2,6-diaminoheptanedioate => LL-2,6-Diaminoheptanedioate. N-Succinyl-LL-2,6-diaminoheptanedioate + H2O <=> Succinate + LL-2,6-Diaminoheptanedioate (R02734, EC 3.5.1.18). Catalysed by succinyl-diaminopimelate desuccinylase: pepV (LN051_04755).
L-Threonine => 2-Oxobutanoate. L-Threonine <=> 2-Oxobutanoate + Ammonia (R00996, EC 4.3.1.19). Catalysed by threonine dehydratase: ilvA (LN051_03490).
L-Arginine => L-Ornithine + Urea. L-Arginine + H2O <=> L-Ornithine + Urea (R00551, EC 3.5.3.1). Catalysed by arginase: rocF (LN051_03025).
O-Phospho-L-homoserine => L-Threonine. O-Phospho-L-homoserine + H2O <=> L-Threonine + Orthophosphate (R01466, EC 4.2.3.1). Catalysed by threonine synthase: thrC (LN051_06625).
(S)-1-Pyrroline-5-carboxylate => L-Proline. L-Proline + NADP+ <=> (S)-1-Pyrroline-5-carboxylate + NADPH + H+ (R01251, EC 1.5.1.2). Catalysed by pyrroline-5-carboxylate reductase: proC (LN051_05930).
3-Phospho-D-glycerate <=> 3-Phosphonooxypyruvate. 3-Phospho-D-glycerate + NAD+ <=> 3-Phosphonooxypyruvate + NADH + H+ (R01513, EC 1.1.1.95). Catalysed by D-3-phosphoglycerate dehydrogenase / 2-oxoglutarate reductase: serA (LN051_04880).
L-Arogenate => L-Phenylalanine. L-Arogenate <=> L-Phenylalanine + H2O + CO2 (R00691, EC 4.2.1.51). Catalysed by prephenate dehydratase: LN051_03760.
D-Ribose 5-phosphate => 5-Phospho-alpha-D-ribose 1-diphosphate. ATP + D-Ribose 5-phosphate <=> AMP + 5-Phospho-alpha-D-ribose 1-diphosphate (R01049, EC 2.7.6.1). Catalysed by ribose-phosphate pyrophosphokinase: LN051_10565.
3-(Imidazol-4-yl)-2-oxopropyl phosphate => L-Histidinol phosphate. L-Histidinol phosphate + 2-Oxoglutarate <=> 3-(Imidazol-4-yl)-2-oxopropyl phosphate + L-Glutamate (R03243, EC 2.6.1.9). Catalysed by histidinol-phosphate aminotransferase: hisC.
Pyruvate => Oxaloacetate. ATP + Pyruvate + HCO3- <=> ADP + Orthophosphate + Oxaloacetate (R00344, EC 6.4.1.1). Catalysed by pyruvate carboxylase: LN051_07625.
3-Methyl-2-oxobutanoic acid => alpha-Isopropylmalate. alpha-Isopropylmalate + CoA <=> Acetyl-CoA + 3-Methyl-2-oxobutanoic acid + H2O (R01213, EC 2.3.3.13). Catalysed by 2-isopropylmalate synthase: LN051_03510.
alpha-Isopropylmalate => (2R,3S)-3-Isopropylmalate. (2R,3S)-3-Isopropylmalate <=> alpha-Isopropylmalate (R10170, EC 4.2.1.33). Catalysed by 3-isopropylmalate/(R)-2-methylmalate dehydratase large subunit: leuC; 3-isopropylmalate/(R)-2-methylmalate dehydratase small subunit: leuD.
(2R,3S)-3-Isopropylmalate => 4-Methyl-2-oxopentanoate. (2R,3S)-3-Isopropylmalate + NAD+ <=> 4-Methyl-2-oxopentanoate + CO2 + NADH + H+ (R10052, EC 1.1.1.85). Catalysed by 3-isopropylmalate dehydrogenase: leuB.
L-Glutamate => L-Glutamine. ATP + L-Glutamate + Ammonia <=> ADP + Orthophosphate + L-Glutamine (R00253, EC 6.3.1.2). Catalysed by glutamine synthetase: glnA (LN051_06690).
L-Glutamine => L-Glutamate. 2 L-Glutamate + NADP+ <=> L-Glutamine + 2-Oxoglutarate + NADPH + H+ (R00114, EC 1.4.1.13). Catalysed by glutamate synthase (NADPH) large chain: gltB (LN051_10730); glutamate synthase (NADPH) small chain: LN051_10725.
Glycine <=> L-Serine. 5,10-Methylenetetrahydrofolate + Glycine + H2O <=> Tetrahydrofolate + L-Serine (R00945, EC 2.1.2.1). Catalysed by glycine hydroxymethyltransferase: LN051_03220.
L-Serine => Pyruvate. L-Serine <=> Pyruvate + Ammonia (R00220, EC 4.3.1.17, 4.3.1.19). Catalysed by L-serine dehydratase: sdaAA (LN051_01850), sdaAB (LN051_01855), sdaAA (LN051_07145), sdaAB (LN051_07150); threonine dehydratase: ilvA.
(S)-1-Pyrroline-5-carboxylate => L-Proline. L-Proline + NAD+ <=> (S)-1-Pyrroline-5-carboxylate + NADH + H+ (R01248, EC 1.5.1.2). Catalysed by pyrroline-5-carboxylate reductase: proC.
O-Phospho-L-serine => L-Cysteine. O-Phospho-L-serine + Hydrogen sulfide <=> L-Cysteine + Orthophosphate (R07274, EC 2.5.1.47). Catalysed by cysteine synthase: cysK.
L-Leucine <=> 4-Methyl-2-oxopentanoate. L-Leucine + 2-Oxoglutarate <=> 4-Methyl-2-oxopentanoate + L-Glutamate (R01090, EC 2.6.1.42). Catalysed by branched-chain amino acid aminotransferase: LN051_10200.

This pathway is Biosynthesis of amino acids - Staphylococcus ratti.
KEGG pathway srai01230
Class: Pathway map

This map presents a modular architecture of the biosynthesis pathways of twenty amino acids, which may be viewed as consisting of the core part and its extensions. The core part is the KEGG module for conversion of three-carbon compounds from glyceraldehyde-3P to pyruvate, together with the pathways around serine and glycine. This KEGG module is the most conserved one in the KEGG MODULE database and is found in almost all the completely sequenced genomes. The extensions are the pathways containing the reaction modules RM001, RM033, RM032, and RM002 for biosynthesis of branched-chain amino acids (left) and basic amino acids (bottom), and the pathways for biosynthesis of histidine and aromatic amino acids (top right). It is interesting to note that the so-called essential amino acids that cannot be synthesized in human and other organisms generally appear in these extensions. Furthermore, the bottom extension of basic amino acids appears to be most divergent containing multiple pathways for lysine biosynthesis and multiple gene sets for arginine biosynthesis.

## Modules complete in this genome
Valine/isoleucine biosynthesis, pyruvate => valine / 2-oxobutanoate => isoleucine (M00019)
Cysteine biosynthesis, serine => cysteine (M00021)
Tryptophan biosynthesis, chorismate => tryptophan (M00023)
Formaldehyde assimilation, ribulose monophosphate pathway (M00345)
Citrate cycle, first carbon oxidation, oxaloacetate => 2-oxoglutarate (M00010)
Glycolysis, core module involving three-carbon compounds (M00002)
PRPP biosynthesis, ribose-5P => PRPP (M00005)
Pentose phosphate pathway, non-oxidative phase, fructose-6P => ribose-5P (M00007)
Methionine biosynthesis, aspartate => homoserine => methionine (M00017)
Threonine biosynthesis, aspartate => homoserine => threonine (M00018)
Isoleucine biosynthesis, threonine => 2-oxobutanoate => isoleucine (M00570)
Pentose phosphate pathway, archaea, fructose-6P => ribose-5P (M00580)
Leucine biosynthesis, 2-oxoisovalerate => 2-oxoisocaproate (M00432)
Arginine biosynthesis, ornithine => arginine (M00844)
